# Butanoate metabolism - Enterobacteriaceae bacterium ENNIH2
KEGG pathway ebc00650
Organism: Enterobacteriaceae bacterium ENNIH2 (Prokaryotes > Bacteria > Enterobacteria > unclassified Enterobacteriaceae)
Derived from the reference map by orthology, which does not show that the pathway is active here.
Only part of this genome's gene assignments is listed here.
Class: Metabolism > Carbohydrate metabolism

## GABA (gamma-Aminobutyrate) shunt (module M00027, partly present)
1. L-Glutamate => 4-Aminobutanoate. Reaction R00261.
2. 4-Aminobutanoate <=> Succinate semialdehyde. 4-Aminobutanoate + 2-Oxoglutarate <=> Succinate semialdehyde + L-Glutamate (R01648, EC 2.6.1.19). Catalysed by 4-aminobutyrate aminotransferase: C2U52_09940.
3. Succinate semialdehyde => Succinate. Succinate semialdehyde + NAD+ + H2O <=> Succinate + NADH + H+ (R00713, EC 1.2.1.16, 1.2.1.24). Catalysed by succinate-semialdehyde dehydrogenase / glutarate-semialdehyde dehydrogenase: gabD (C2U52_11080); succinate-semialdehyde dehydrogenase: C2U52_22530. Alternatively: Succinate semialdehyde + NADP+ + H2O <=> Succinate + NADPH + H+ (R00714, EC 1.2.1.16, 1.2.1.79). Catalysed by succinate-semialdehyde dehydrogenase / glutarate-semialdehyde dehydrogenase: gabD; succinate-semialdehyde dehydrogenase: C2U52_22530.

## Further reactions
* Acetyl-CoA <=> Acetoacetyl-CoA. 2 Acetyl-CoA <=> CoA + Acetoacetyl-CoA (R00238, EC 2.3.1.9). Catalysed by acetyl-CoA C-acetyltransferase: C2U52_13990, C2U52_22875.
* Acetoacetate <=> (R)-3-Hydroxybutanoate. (R)-3-Hydroxybutanoate + NAD+ <=> Acetoacetate + NADH + H+ (R01361, EC 1.1.1.30). Catalysed by 3-hydroxybutyrate dehydrogenase: C2U52_22860.
* Acetoacetate <=> Acetoacetyl-CoA. Succinyl-CoA + Acetoacetate <=> Succinate + Acetoacetyl-CoA (R00410, EC 2.8.3.5). Catalysed by 3-oxoacid CoA-transferase subunit A: C2U52_22885; 3-oxoacid CoA-transferase subunit B: C2U52_22880.
* Succinate <=> Fumarate. Quinone + Succinate <=> Hydroquinone + Fumarate (R02164, EC 1.3.5.1). Catalysed by succinate dehydrogenase flavoprotein subunit: C2U52_11175, C2U52_28650; succinate dehydrogenase iron-sulfur subunit: sdhB (C2U52_28645); succinate dehydrogenase cytochrome b subunit: sdhC (C2U52_28660); succinate dehydrogenase membrane anchor subunit: sdhD (C2U52_28655); succinate dehydrogenase flavoprotein subunit: C2U52_05020; succinate dehydrogenase iron-sulfur subunit: C2U52_05025; succinate dehydrogenase subunit C: C2U52_05030; succinate dehydrogenase subunit D: C2U52_05035.
* Pyruvate => Acetyl-CoA. Acetyl-CoA + Formate <=> CoA + Pyruvate (R00212, EC 2.3.1.54). Catalysed by formate C-acetyltransferase: pflB (C2U52_27570).
* Pyruvate => (S)-2-Acetolactate. (S)-2-Acetolactate + CO2 <=> 2 Pyruvate (R00226, EC 2.2.1.6). Catalysed by acetolactate synthase I/II/III large subunit: C2U52_02985, C2U52_07305, ilvB (C2U52_08445); acetolactate synthase I/III small subunit: C2U52_02980, C2U52_08450; acetolactate synthase II small subunit: C2U52_07300.
* (R)-Acetoin <=> (R,R)-Butane-2,3-diol. (R,R)-Butane-2,3-diol + NAD+ <=> (R)-Acetoin + NADH + H+ (R02946, EC 1.1.1.4). Catalysed by meso-butanediol dehydrogenase / (S,S)-butanediol dehydrogenase / diacetyl reductase: C2U52_11725, C2U52_19120, C2U52_25090.
* Diacetyl => (R)-Acetoin. (R)-Acetoin + NAD+ <=> Diacetyl + NADH + H+ (R02855, EC 1.1.1.303). Catalysed by meso-butanediol dehydrogenase / (S,S)-butanediol dehydrogenase / diacetyl reductase: C2U52_11725, C2U52_19120, C2U52_25090.
* Diacetyl => (S)-Acetoin. Diacetyl + NADH + H+ <=> (S)-Acetoin + NAD+ (R09078, EC 1.1.1.304). Catalysed by meso-butanediol dehydrogenase / (S,S)-butanediol dehydrogenase / diacetyl reductase: C2U52_11725, C2U52_19120, C2U52_25090.
* (S)-Acetoin <=> (S,S)-Butane-2,3-diol. (S,S)-Butane-2,3-diol + NAD+ <=> (S)-Acetoin + NADH + H+ (R03707, EC 1.1.1.76). Catalysed by meso-butanediol dehydrogenase / (S,S)-butanediol dehydrogenase / diacetyl reductase: C2U52_11725, C2U52_19120, C2U52_25090.
* Pyruvate => Acetyl-CoA. 2 Reduced ferredoxin + Acetyl-CoA + CO2 + 2 H+ <=> 2 Oxidized ferredoxin + Pyruvate + CoA (R01196, EC 1.2.7.1). Catalysed by pyruvate-ferredoxin/flavodoxin oxidoreductase: nifJ (C2U52_22740), nifJ (C2U52_23780).
* Butanal => Butanoyl-CoA. Butanal + CoA + NAD+ <=> Butanoyl-CoA + NADH + H+ (R01172, EC 1.2.1.10). Catalysed by acetaldehyde dehydrogenase / alcohol dehydrogenase: C2U52_24165.
* Crotonoyl-CoA => Butanoyl-CoA. Butanoyl-CoA + NAD+ <=> Crotonoyl-CoA + NADH + H+ (R01171, EC 1.3.1.44). Catalysed by enoyl-[acyl-carrier protein] reductase / trans-2-enoyl-CoA reductase (NAD+): C2U52_01790.
* Crotonoyl-CoA <=> (S)-3-Hydroxybutanoyl-CoA. (S)-3-Hydroxybutanoyl-CoA <=> Crotonoyl-CoA + H2O (R03026, EC 4.2.1.17). Catalysed by 3-hydroxyacyl-CoA dehydrogenase / enoyl-CoA hydratase / 3-hydroxybutyryl-CoA epimerase: C2U52_17205; 3-hydroxyacyl-CoA dehydrogenase / enoyl-CoA hydratase / 3-hydroxybutyryl-CoA epimerase / enoyl-CoA isomerase: fadB (C2U52_06895).
* (S)-3-Hydroxybutanoyl-CoA <=> Acetoacetyl-CoA. (S)-3-Hydroxybutanoyl-CoA + NAD+ <=> Acetoacetyl-CoA + NADH + H+ (R01975, EC 1.1.1.35). Catalysed by 3-hydroxyacyl-CoA dehydrogenase / enoyl-CoA hydratase / 3-hydroxybutyryl-CoA epimerase: C2U52_17205; 3-hydroxyacyl-CoA dehydrogenase / enoyl-CoA hydratase / 3-hydroxybutyryl-CoA epimerase / enoyl-CoA isomerase: fadB.
* (S)-3-Hydroxybutanoyl-CoA <=> Acetoacetyl-CoA. (S)-3-Hydroxybutanoyl-CoA + NADP+ <=> Acetoacetyl-CoA + NADPH + H+ (R01976, EC 1.1.1.157). Catalysed by 3-hydroxybutyryl-CoA dehydrogenase: C2U52_22870.
* (S)-3-Hydroxybutanoyl-CoA <=> (R)-3-Hydroxybutanoyl-CoA (R03276, EC 5.1.2.3). Catalysed by 3-hydroxyacyl-CoA dehydrogenase / enoyl-CoA hydratase / 3-hydroxybutyryl-CoA epimerase: C2U52_17205; 3-hydroxyacyl-CoA dehydrogenase / enoyl-CoA hydratase / 3-hydroxybutyryl-CoA epimerase / enoyl-CoA isomerase: fadB.
* meso-2,3-Butanediol <=> (R)-Acetoin. meso-2,3-Butanediol + NAD+ <=> (R)-Acetoin + NADH + H+ (R10505, EC 1.1.1.-). Catalysed by meso-butanediol dehydrogenase / (S,S)-butanediol dehydrogenase / diacetyl reductase: C2U52_11725, C2U52_19120, C2U52_25090.
